One subsystem of BPE_RA11 (Devlin-Moyer/macaw), a genome-scale metabolic model of an organism or community that the file does not name: 9 reactions and 10 genes.

- D-glyceraldehyde 3-phosphate <-> glycerone phosphate in the system. triosephosphate isomerase;triose-phosphate isomerase;D-glyceraldehyde-3-phosphate aldose-ketose-isomerase;triose phosphate isomerase (EC 5.3.1.1), encoded by BP0801.
- ATP + hydrogencarbonate + pyruvate -> ADP + oxaloacetate + H+ + phosphate in the system. pyruvate carboxylase (EC 6.4.1.1), encoded by BP0889.
- (S)-malate + NAD+ <-> NADH + oxaloacetate + H+ in the system. malate dehydrogenase;malate dehydrogenase (NAD);malate dehydrogenase (NAD-linked) (EC 1.1.1.37), encoded by BP2365.
- D-glucose-6-phosphate <-> beta-D-fructofuranose 6-phosphate in the system. phosphoglucose isomerase;glucose-6-phosphate isomerase;Glucose-6-phosphate isomerase;glucose 6-phosphate isomerase;phosphohexose isomerase (EC 5.3.1.9), encoded by BP1971 or BP3142.
- 2-phospho-D-glycerate <-> phosphoenolpyruvate + H2O in the system. enolase;phosphoglycerate enolase;phosphopyruvate hydratase (EC 4.2.1.11), encoded by BP2386.
- fructose 1,6-bisphosphate + H2O -> beta-D-fructofuranose 6-phosphate + phosphate in the system. fructose 1,6-bisphosphatase;fructose-1,6-bisphosphatase;fructose-1,6-biphosphate phosphatase (EC 3.1.3.11), encoded by BP0868.
- D-glyceraldehyde 3-phosphate + NAD+ + phosphate <-> 3-phospho-D-glyceroyl-phosphate + NADH + H+ in the system. glyceraldehyde-3-phosphate dehydrogenase;glyceraldehyde 3-phosphate dehydrogenase;NAD+-dependent glyceraldehyde-3-phosphate dehydrogenase;NAD-dependent glyceraldehyde-3-phosphate dehydrogenase (EC 1.2.1.12), encoded by BP1000.
- ATP + 3-phospho-D-glycerate <-> ADP + 3-phospho-D-glyceroyl-phosphate in the system. phosphoglycerate kinase;3-phosphoglycerate kinase (EC 2.7.2.3), encoded by BP0801 or BP1001.
- 2-phospho-D-glycerate <-> 3-phospho-D-glycerate in the system. 2,3-bisphosphoglycerate-dependent phosphoglycerate mutase (EC 5.4.2.11), encoded by BP0607.

Subsystem: gluconeogenesis III